Fatty acid activation (endoplasmic reticular) in Homo sapiens
Subsystem of blankName (saracardoso/Metabolic_Models), a genome-scale metabolic model of Homo sapiens. It holds 55 reactions and 11 genes.

1. MAR02942, EC 6.2.1.3
   AMP + lauroyl-CoA + PPi <-> ATP + CoA + lauric acid  (endoplasmic reticulum)
   Genes: ACSL4 or ACSBG1 or ACSL3 or ACSBG2 or SLC27A2 or ACSL1 or ACSL6 or ACSL5 or MEIKIN

2. MAR02943, EC 6.2.1.3
   AMP + PPi + tridecanoyl-CoA <-> ATP + CoA + tridecylic acid  (endoplasmic reticulum)
   Genes: ACSL4 or ACSBG1 or ACSL3 or ACSBG2 or SLC27A2 or ACSL1 or ACSL6 or ACSL5 or MEIKIN

3. MAR02944, EC 6.2.1.3
   AMP + myristoyl-CoA + PPi <-> ATP + CoA + myristic acid  (endoplasmic reticulum)
   Genes: ACSL4 or ACSBG1 or ACSL3 or ACSBG2 or SLC27A2 or ACSL1 or ACSL6 or ACSL5 or MEIKIN

4. MAR02945, EC 6.2.1.3
   5-tetradecenoyl-CoA + AMP + PPi <-> ATP + CoA + physeteric acid  (endoplasmic reticulum)
   Genes: ACSL4 or ACSBG1 or ACSL3 or ACSBG2 or SLC27A2 or ACSL1 or ACSL6 or ACSL5 or MEIKIN

5. MAR02946, EC 6.2.1.3
   (9E)-tetradecenoic acid + ATP + CoA <-> (9E)-tetradecenoyl-CoA + AMP + PPi  (endoplasmic reticulum)
   Genes: ACSL4 or ACSBG1 or ACSL3 or ACSBG2 or SLC27A2 or ACSL1 or ACSL6 or ACSL5 or MEIKIN

6. MAR02947, EC 6.2.1.3
   (7Z)-tetradecenoic acid + ATP + CoA <-> (7Z)-tetradecenoyl-CoA + AMP + PPi  (endoplasmic reticulum)
   Genes: ACSL4 or ACSBG1 or ACSL3 or ACSBG2 or SLC27A2 or ACSL1 or ACSL6 or ACSL5 or MEIKIN

7. MAR02948, EC 6.2.1.3
   AMP + pentadecanoyl-CoA + PPi <-> ATP + CoA + pentadecylic acid  (endoplasmic reticulum)
   Genes: ACSL4 or ACSBG1 or ACSL3 or ACSBG2 or SLC27A2 or ACSL1 or ACSL6 or ACSL5 or MEIKIN

8. MAR02949, EC 6.2.1.3
   AMP + palmitoyl-CoA + PPi <-> ATP + CoA + palmitate  (endoplasmic reticulum)
   Genes: ACSL4 or ACSBG1 or ACSL3 or ACSBG2 or SLC27A2 or ACSL1 or ACSL6 or ACSL5 or MEIKIN
   Evidence: PMID 8584017, 10548543, 17379924, 17681178, 10548543
   KEGG R01280; MetaNetX MNXR99153

9. MAR02951, EC 6.2.1.3
   7-hexadecenoyl-CoA + AMP + PPi <-> 7-palmitoleic acid + ATP + CoA  (endoplasmic reticulum)
   Genes: ACSL4 or ACSBG1 or ACSL3 or ACSBG2 or SLC27A2 or ACSL1 or ACSL6 or ACSL5 or MEIKIN

10. MAR02952, EC 6.2.1.3
   AMP + palmitoleoyl-CoA + PPi <-> ATP + CoA + palmitolate  (endoplasmic reticulum)
   Genes: ACSL4 or ACSBG1 or ACSL3 or ACSBG2 or SLC27A2 or ACSL1 or ACSL6 or ACSL5 or MEIKIN
   Evidence: PMID 8584017, 9784915, 10479480
   MetaNetX MNXR99156

11. MAR02954, EC 6.2.1.3
   AMP + heptadecanoyl-CoA + PPi <-> ATP + CoA + margaric acid  (endoplasmic reticulum)
   Genes: ACSL4 or ACSBG1 or ACSL3 or ACSBG2 or SLC27A2 or ACSL1 or ACSL6 or ACSL5 or MEIKIN

12. MAR02955, EC 6.2.1.3
   (10Z)-heptadecenoic acid + ATP + CoA <-> (10Z)-heptadecenoyl-CoA + AMP + PPi  (endoplasmic reticulum)
   Genes: ACSL4 or ACSBG1 or ACSL3 or ACSBG2 or SLC27A2 or ACSL1 or ACSL6 or ACSL5 or MEIKIN

13. MAR02956, EC 6.2.1.3
   9-heptadecenoyl-CoA + AMP + PPi <-> 9-heptadecylenic acid + ATP + CoA  (endoplasmic reticulum)
   Genes: ACSL4 or ACSBG1 or ACSL3 or ACSBG2 or SLC27A2 or ACSL1 or ACSL6 or ACSL5 or MEIKIN

14. MAR02957, EC 6.2.1.3
   AMP + PPi + stearoyl-CoA <-> ATP + CoA + stearate  (endoplasmic reticulum)
   Genes: ACSL4 or ACSBG1 or ACOT2 or ACSL3 or ACSBG2 or SLC27A2 or ACSL1 or ACSL6 or ACOT4 or ACSL5 or MEIKIN
   Evidence: PMID 8584017

15. MAR02959, EC 6.2.1.3
   ATP + CoA + oleate -> AMP + oleoyl-CoA + PPi  (endoplasmic reticulum)
   Genes: ACSL4 or ACSBG1 or ACSL3 or ACSBG2 or SLC27A2 or ACSL1 or ACSL6 or ACSL5 or MEIKIN
   Evidence: PMID 8584017
   MetaNetX MNXR99168

16. MAR02961, EC 6.2.1.3
   (9E)-octadecenoyl-CoA + AMP + PPi <-> ATP + CoA + elaidate  (endoplasmic reticulum)
   Genes: ACSL4 or ACSBG1 or ACSL3 or ACSBG2 or SLC27A2 or ACSL1 or ACSL6 or ACSL5 or MEIKIN

17. MAR02962, EC 6.2.1.3
   (13Z)-octadecenoic acid + ATP + CoA <-> (13Z)-octadecenoyl-CoA + AMP + PPi  (endoplasmic reticulum)
   Genes: ACSL4 or ACSBG1 or ACSL3 or ACSBG2 or SLC27A2 or ACSL1 or ACSL6 or ACSL5 or MEIKIN

18. MAR02963, EC 6.2.1.3
   AMP + cis-vaccenoyl-CoA + PPi <-> ATP + cis-vaccenic acid + CoA  (endoplasmic reticulum)
   Genes: ACSL4 or ACSBG1 or ACSL3 or ACSBG2 or SLC27A2 or ACSL1 or ACSL6 or ACSL5 or MEIKIN

19. MAR02964, EC 6.2.1.3
   (6Z,9Z)-octadecadienoic acid + ATP + CoA <-> (6Z,9Z)-octadecadienoyl-CoA + AMP + PPi  (endoplasmic reticulum)
   Genes: ACSL4 or ACSBG1 or ACSL3 or ACSBG2 or SLC27A2 or ACSL1 or ACSL6 or ACSL5 or MEIKIN

20. MAR02965, EC 6.2.1.3
   AMP + nonadecanoyl-CoA + PPi <-> ATP + CoA + nonadecylic acid  (endoplasmic reticulum)
   Genes: ACSL4 or ACSBG1 or ACSL3 or ACSBG2 or SLC27A2 or ACSL1 or ACSL6 or ACSL5 or MEIKIN

21. MAR02966, EC 6.2.1.3
   AMP + eicosanoyl-CoA + PPi <-> ATP + CoA + eicosanoate  (endoplasmic reticulum)
   Genes: ACSL4 or ACSBG1 or ACSL3 or ACSBG2 or SLC27A2 or ACSL1 or ACSL6 or ACSL5 or MEIKIN
   Rhea 46211, 46208

22. MAR02967, EC 6.2.1.3
   (11Z)-eicosenoyl-CoA + AMP + PPi <-> ATP + cis-gondoic acid + CoA  (endoplasmic reticulum)
   Genes: ACSL4 or ACSBG1 or ACSL3 or ACSBG2 or SLC27A2 or ACSL1 or ACSL6 or ACSL5 or MEIKIN

23. MAR02968, EC 6.2.1.3
   (13Z)-eicosenoic acid + ATP + CoA <-> (13Z)-eicosenoyl-CoA + AMP + PPi  (endoplasmic reticulum)
   Genes: ACSL4 or ACSBG1 or ACSL3 or ACSBG2 or SLC27A2 or ACSL1 or ACSL6 or ACSL5 or MEIKIN

24. MAR02969, EC 6.2.1.3
   9-eicosenoic acid + ATP + CoA <-> 9-eicosenoyl-CoA + AMP + PPi  (endoplasmic reticulum)
   Genes: ACSL4 or ACSBG1 or ACSL3 or ACSBG2 or SLC27A2 or ACSL1 or ACSL6 or ACSL5 or MEIKIN

25. MAR02970, EC 6.2.1.3
   (8Z,11Z)-eicosadienoyl-CoA + AMP + PPi <-> 8,11-eicosadienoic acid + ATP + CoA  (endoplasmic reticulum)
   Genes: ACSL4 or ACSBG1 or ACSL3 or ACSBG2 or SLC27A2 or ACSL1 or ACSL6 or ACSL5 or MEIKIN

26. MAR02971, EC 6.2.1.3
   (5Z,8Z,11Z)-eicosatrienoyl-CoA + AMP + PPi <-> ATP + CoA + mead acid  (endoplasmic reticulum)
   Genes: ACSL4 or ACSBG1 or ACSL3 or ACSBG2 or SLC27A2 or ACSL1 or ACSL6 or ACSL5 or MEIKIN

27. MAR02972, EC 6.2.1.3
   AMP + heneicosanoyl-CoA + PPi <-> ATP + CoA + henicosanoic acid  (endoplasmic reticulum)
   Genes: ACSL4 or ACSBG1 or ACSL3 or ACSBG2 or SLC27A2 or ACSL1 or ACSL6 or ACSL5 or MEIKIN

28. MAR02973, EC 6.2.1.3
   AMP + docosanoyl-CoA + PPi <-> ATP + behenic acid + CoA  (endoplasmic reticulum)
   Genes: ACSL4 or ACSBG1 or ACSL3 or ACSBG2 or SLC27A2 or ACSL1 or ACSL6 or ACSL5 or MEIKIN

29. MAR02974, EC 6.2.1.3
   (13Z)-docosenoyl-CoA + AMP + PPi <-> ATP + cis-erucic acid + CoA  (endoplasmic reticulum)
   Genes: ACSL4 or ACSBG1 or ACSL3 or ACSBG2 or SLC27A2 or ACSL1 or ACSL6 or ACSL5 or MEIKIN

30. MAR02975, EC 6.2.1.3
   (11Z)-docosenoyl-CoA + AMP + PPi <-> ATP + cis-cetoleic acid + CoA  (endoplasmic reticulum)
   Genes: ACSL4 or ACSBG1 or ACSL3 or ACSBG2 or SLC27A2 or ACSL1 or ACSL6 or ACSL5 or MEIKIN

31. MAR02976, EC 6.2.1.3
   AMP + PPi + tricosanoyl-CoA <-> ATP + CoA + tricosanoic acid  (endoplasmic reticulum)
   Genes: ACSL4 or ACSBG1 or ACSL3 or ACSBG2 or SLC27A2 or ACSL1 or ACSL6 or ACSL5 or MEIKIN

32. MAR02977, EC 6.2.1.3
   AMP + PPi + tetracosanoyl-CoA <-> ATP + CoA + lignocerate  (endoplasmic reticulum)
   Genes: ACSL4 or ACSBG1 or ACSL3 or ACSBG2 or SLC27A2 or ACSL1 or ACSL6 or ACSL5 or MEIKIN

33. MAR02978, EC 6.2.1.3
   (15Z)-tetracosenoyl-CoA + AMP + PPi <-> ATP + CoA + nervonic acid  (endoplasmic reticulum)
   Genes: ACSL4 or ACSBG1 or ACSL3 or ACSBG2 or SLC27A2 or ACSL1 or ACSL6 or ACSL5 or MEIKIN

34. MAR02979, EC 6.2.1.3
   AMP + hexacosanoyl-CoA + PPi <-> ATP + cerotic acid + CoA  (endoplasmic reticulum)
   Genes: ACSL4 or ACSBG1 or ACSL3 or ACSBG2 or SLC27A2 or ACSL1 or ACSL6 or ACSL5 or MEIKIN

35. MAR02980, EC 6.2.1.3
   AMP + hexacosenoyl-CoA + PPi <-> ATP + CoA + ximenic acid  (endoplasmic reticulum)
   Genes: ACSL4 or ACSBG1 or ACSL3 or ACSBG2 or SLC27A2 or ACSL1 or ACSL6 or ACSL5 or MEIKIN

36. MAR02981, EC 6.2.1.3
   AMP + linolenoyl-CoA + PPi <-> ATP + CoA + linolenate  (endoplasmic reticulum)
   Genes: ACSL4 or ACSBG1 or ACSL3 or ACSBG2 or SLC27A2 or ACSL1 or ACSL6 or ACSL5 or MEIKIN

37. MAR02982, EC 6.2.1.3
   (6Z,9Z,12Z,15Z)-octadecatetraenoyl-CoA + AMP + PPi <-> ATP + CoA + stearidonic acid  (endoplasmic reticulum)
   Genes: ACSL4 or ACSBG1 or ACSL3 or ACSBG2 or SLC27A2 or ACSL1 or ACSL6 or ACSL5 or MEIKIN

38. MAR02983, EC 6.2.1.3
   (8Z,11Z,14Z,17Z)-eicosatetraenoyl-CoA + AMP + PPi <-> ATP + CoA + omega-3-arachidonic acid  (endoplasmic reticulum)
   Genes: ACSL4 or ACSBG1 or ACSL3 or ACSBG2 or SLC27A2 or ACSL1 or ACSL6 or ACSL5 or MEIKIN

39. MAR02984, EC 6.2.1.3
   (5Z,8Z,11Z,14Z,17Z)-eicosapentaenoyl-CoA + AMP + PPi <-> ATP + CoA + EPA  (endoplasmic reticulum)
   Genes: ACSL4 or ACSBG1 or ACSL3 or ACSBG2 or SLC27A2 or ACSL1 or ACSL6 or ACSL5 or MEIKIN
   Evidence: PMID 10479480, 9784915, 10479480, 9784915

40. MAR02985, EC 6.2.1.3
   (7Z,10Z,13Z,16Z,19Z)-docosapentaenoyl-CoA + AMP + PPi <-> ATP + CoA + DPA  (endoplasmic reticulum)
   Genes: ACSL4 or ACSBG1 or ACSL3 or ACSBG2 or SLC27A2 or ACSL1 or ACSL6 or ACSL5 or MEIKIN

41. MAR02986, EC 6.2.1.3
   (9Z,12Z,15Z,18Z,21Z)-TPA + ATP + CoA <-> (9Z,12Z,15Z,18Z,21Z)-tetracosapentaenoyl-CoA + AMP + PPi  (endoplasmic reticulum)
   Genes: ACSL4 or ACSBG1 or ACSL3 or ACSBG2 or SLC27A2 or ACSL1 or ACSL6 or ACSL5 or MEIKIN

42. MAR02987, EC 6.2.1.3
   (6Z,9Z,12Z,15Z,18Z,21Z)-THA + ATP + CoA <-> (6Z,9Z,12Z,15Z,18Z,21Z)-tetracosahexaenoyl-CoA + AMP + PPi  (endoplasmic reticulum)
   Genes: ACSL4 or ACSBG1 or ACSL3 or ACSBG2 or SLC27A2 or ACSL1 or ACSL6 or ACSL5 or MEIKIN
   Evidence: PMID 9784915, 9784915

43. MAR02988, EC 6.2.1.3
   (4Z,7Z,10Z,13Z,16Z,19Z)-docosahexaenoyl-CoA + AMP + PPi <-> ATP + CoA + DHA  (endoplasmic reticulum)
   Genes: ACSL4 or ACSBG1 or ACSL3 or ACSBG2 or SLC27A2 or ACSL1 or ACSL6 or ACSL5 or MEIKIN

44. MAR02989, EC 6.2.1.3
   (11Z,14Z,17Z)-eicosatrienoic acid + ATP + CoA <-> (11Z,14Z,17Z)-eicosatrienoyl-CoA + AMP + PPi  (endoplasmic reticulum)
   Genes: ACSL4 or ACSBG1 or ACSL3 or ACSBG2 or SLC27A2 or ACSL1 or ACSL6 or ACSL5 or MEIKIN

45. MAR02990, EC 6.2.1.3
   13,16,19-docosatrienoic acid + ATP + CoA <-> 13,16,19-docosatrienoyl-CoA + AMP + PPi  (endoplasmic reticulum)
   Genes: ACSL4 or ACSBG1 or ACSL3 or ACSBG2 or SLC27A2 or ACSL1 or ACSL6 or ACSL5 or MEIKIN

46. MAR02991, EC 6.2.1.3
   AMP + linoleoyl-CoA + PPi <-> ATP + CoA + linoleate  (endoplasmic reticulum)
   Genes: ACSL4 or ACSBG1 or ACSL3 or ACSBG2 or SLC27A2 or ACSL1 or ACSL6 or ACSL5 or MEIKIN
   Evidence: PMID 8584017

47. MAR02992, EC 6.2.1.3
   AMP + gamma-linolenoyl-CoA + PPi <-> ATP + CoA + gamma-linolenate  (endoplasmic reticulum)
   Genes: ACSL4 or ACSBG1 or ACSL3 or ACSBG2 or SLC27A2 or ACSL1 or ACSL6 or ACSL5 or MEIKIN
   Evidence: PMID 8584017
   MetaNetX MNXR99177

48. MAR02994, EC 6.2.1.3
   AMP + dihomo-gamma-linolenoyl-CoA + PPi <-> ATP + CoA + dihomo-gamma-linolenate  (endoplasmic reticulum)
   Genes: ACSL4 or ACSBG1 or ACSL3 or ACSBG2 or SLC27A2 or ACSL1 or ACSL6 or ACSL5 or MEIKIN

49. MAR02996, EC 6.2.1.3
   AMP + arachidonyl-CoA + PPi <-> arachidonate + ATP + CoA  (endoplasmic reticulum)
   Genes: ACSL4 or ACSBG1 or ACSL3 or ACSBG2 or SLC27A2 or ACSL1 or ACSL6 or ACSL5 or MEIKIN
   Evidence: PMID 8584017, 12525535, 11889465
   KEGG R01598

50. MAR02998, EC 6.2.1.3
   (7Z,10Z,13Z,16Z)-docosatetraenoyl-CoA + AMP + PPi <-> adrenic acid + ATP + CoA  (endoplasmic reticulum)
   Genes: ACSL4 or ACSBG1 or ACSL3 or ACSBG2 or SLC27A2 or ACSL1 or ACSL6 or ACSL5 or MEIKIN

51. MAR02999, EC 6.2.1.3
   (9Z,12Z,15Z,18Z)-TTA + ATP + CoA <-> (9Z,12Z,15Z,18Z)-tetracosatetraenoyl-CoA + AMP + PPi  (endoplasmic reticulum)
   Genes: ACSL4 or ACSBG1 or ACSL3 or ACSBG2 or SLC27A2 or ACSL1 or ACSL6 or ACSL5 or MEIKIN

52. MAR03000, EC 6.2.1.3
   (6Z,9Z,12Z,15Z,18Z)-TPA + ATP + CoA <-> (6Z,9Z,12Z,15Z,18Z)-tetracosapentaenoyl-CoA + AMP + PPi  (endoplasmic reticulum)
   Genes: ACSL4 or ACSBG1 or ACSL3 or ACSBG2 or SLC27A2 or ACSL1 or ACSL6 or ACSL5 or MEIKIN
   Evidence: PMID 10479480, 9784915, 10479480, 9784915

53. MAR03001, EC 6.2.1.3
   (4Z,7Z,10Z,13Z,16Z)-DPA + ATP + CoA <-> (4Z,7Z,10Z,13Z,16Z)-docosapentaenoyl-CoA + AMP + PPi  (endoplasmic reticulum)
   Genes: ACSL4 or ACSBG1 or ACSL3 or ACSBG2 or SLC27A2 or ACSL1 or ACSL6 or ACSL5 or MEIKIN

54. MAR03002, EC 6.2.1.3
   (11Z,14Z)-eicosadienoic acid + ATP + CoA <-> (11Z,14Z)-eicosadienoyl-CoA + AMP + PPi  (endoplasmic reticulum)
   Genes: ACSL4 or ACSBG1 or ACSL3 or ACSBG2 or SLC27A2 or ACSL1 or ACSL6 or ACSL5 or MEIKIN

55. MAR03003, EC 6.2.1.3
   (13Z,16Z)-docosadienoic acid + ATP + CoA <-> (13Z,16Z)-docosadienoyl-CoA + AMP + PPi  (endoplasmic reticulum)
   Genes: ACSL4 or ACSBG1 or ACSL3 or ACSBG2 or SLC27A2 or ACSL1 or ACSL6 or ACSL5 or MEIKIN

Genes: ACSL4, ACSBG1, ACSL3, ACSBG2, SLC27A2, ACSL1, ACSL6, ACSL5, MEIKIN, ACOT2, ACOT4